filtered-Reactions.tbl (DriesClose/Validation-PaRMMoSaHN): menaquinol-12 biosynthesis
Organism: an organism or community that the file does not name
3 reactions and 1 gene.

- S-Adenosyl-L-methionine + Demethylphylloquinone => H+ + S-Adenosyl-homocysteine + Vitamin K1 in the cytosol. rxn04674 (EC 2.1.1.163), encoded by HFBJIN_15395.
- S-Adenosyl-L-methionine + 2-Demethylmenaquinol 8 => H+ + S-Adenosyl-homocysteine + Menaquinol 8 in the cytosol. S-adenosylmethione:2-demthylmenaquinole methyltransferase (menaquinone 8) (EC 2.1.1.163), encoded by HFBJIN_15395.
- S-Adenosyl-L-methionine + 2-[(2E,6E,10E,14E,18E)-3,7,11,15,19,23-hexamethyltetracosa-2,6,10,14,18,22-hexaen-1-yl]naphthalene-1,4-diol => H+ + S-Adenosyl-homocysteine + Menaquinol6 in the cytosol. RXN-9220 (EC 2.1.1.163), encoded by HFBJIN_15395.